A KEGG organism pathway
Organism: Escherichia coli O104:H4 2011C-3493 (EAEC) (Prokaryotes > Bacteria > Enterobacteria > Escherichia) (part 2 of 2)
The steps and any description are KEGG's general ones. This genome's genes are matched to them by orthology.

Reaction sequence 10:
(3) 2-Oxo-3-hydroxy-4-phosphobutanoate <=> O-Phospho-4-hydroxy-L-threonine. O-Phospho-4-hydroxy-L-threonine + 2-Oxoglutarate <=> 2-Oxo-3-hydroxy-4-phosphobutanoate + L-Glutamate (R05085, EC 2.6.1.52). Catalysed by phosphoserine aminotransferase: O3K_16815.
(4) O-Phospho-4-hydroxy-L-threonine => 2-Amino-3-oxo-4-phosphonooxybutyrate. O-Phospho-4-hydroxy-L-threonine + NAD+ <=> 2-Amino-3-oxo-4-phosphonooxybutyrate + NADH + H+ (R05681, EC 1.1.1.262). Catalysed by 4-hydroxythreonine-4-phosphate dehydrogenase: pdxA (O3K_21285).
(5) 2-Amino-3-oxo-4-phosphonooxybutyrate => 3-Amino-2-oxopropyl phosphate. 2-Amino-3-oxo-4-phosphonooxybutyrate <=> 3-Amino-2-oxopropyl phosphate + CO2 (R07406, EC 1.1.1.262). Catalysed by 4-hydroxythreonine-4-phosphate dehydrogenase: pdxA.
(6) 3-Amino-2-oxopropyl phosphate => Pyridoxine phosphate. 3-Amino-2-oxopropyl phosphate + 1-Deoxy-D-xylulose 5-phosphate <=> Pyridoxine phosphate + Orthophosphate + 2 H2O (R05838, EC 2.6.99.2). Catalysed by pyridoxine 5-phosphate synthase: O3K_06590.
(7) Pyridoxine phosphate => Pyridoxal phosphate. Pyridoxine phosphate + Oxygen <=> Hydrogen peroxide + Pyridoxal phosphate (R00278, EC 1.4.3.5). Catalysed by pyridoxamine 5'-phosphate oxidase: O3K_12040.

Reaction sequence 11:
(1) L-Glutamine => Carbamoyl phosphate. 2 ATP + L-Glutamine + HCO3- + H2O <=> 2 ADP + Orthophosphate + L-Glutamate + Carbamoyl phosphate (R00575, EC 6.3.5.5). Catalysed by carbamoyl-phosphate synthase large subunit: carB (O3K_21380); carbamoyl-phosphate synthase small subunit: O3K_21385.
(2) Carbamoyl phosphate => N-Carbamoyl-L-aspartate. Carbamoyl phosphate + L-Aspartate <=> Orthophosphate + N-Carbamoyl-L-aspartate (R01397, EC 2.1.3.2). Catalysed by aspartate carbamoyltransferase catalytic subunit: pyrB (O3K_22410); aspartate carbamoyltransferase regulatory subunit: O3K_22415.
(3) N-Carbamoyl-L-aspartate => (S)-Dihydroorotate. (S)-Dihydroorotate + H2O <=> N-Carbamoyl-L-aspartate (R01993, EC 3.5.2.3). Catalysed by dihydroorotase: O3K_15250.
(4) (S)-Dihydroorotate => Orotate. (S)-Dihydroorotate + Quinone <=> Orotate + Hydroquinone (R01868, EC 1.3.5.2). Catalysed by dihydroorotate dehydrogenase: O3K_16615.
(5) Orotate + 5-Phospho-alpha-D-ribose 1-diphosphate => Orotidine 5'-phosphate. Orotidine 5'-phosphate + Diphosphate <=> Orotate + 5-Phospho-alpha-D-ribose 1-diphosphate (R01870, EC 2.4.2.10). Catalysed by orotate phosphoribosyltransferase: pyrE (O3K_00630).
(6) Orotidine 5'-phosphate => UMP. Orotidine 5'-phosphate <=> UMP + CO2 (R00965, EC 4.1.1.23). Catalysed by orotidine-5'-phosphate decarboxylase: O3K_13935.

Reaction sequence 12:
(1) UMP <=> UDP. ATP + UMP <=> ADP + UDP (R00158, EC 2.7.4.22). Catalysed by uridylate kinase: pyrH (O3K_20715).
(2) UDP <=> UTP. ATP + UDP <=> ADP + UTP (R00156, EC 2.7.4.6). Catalysed by nucleoside-diphosphate kinase: ndk (O3K_06825).
(3) UTP => CTP. ATP + UTP + Ammonia <=> ADP + Orthophosphate + CTP (R00571, EC 6.3.4.2). Catalysed by CTP synthase: pyrG (O3K_05610). Alternatively: ATP + UTP + L-Glutamine + H2O <=> ADP + Orthophosphate + CTP + L-Glutamate (R00573, EC 6.3.4.2). Catalysed by CTP synthase: pyrG.
(4) CTP <=> CDP. ATP + CDP <=> ADP + CTP (R00570, EC 2.7.4.6). Catalysed by nucleoside-diphosphate kinase: ndk.

Reaction sequence 13:
(1) L-Aspartate => Iminoaspartate. L-Aspartate + Oxygen <=> Iminoaspartate + Hydrogen peroxide (R00481, EC 1.4.3.16). Catalysed by L-aspartate oxidase: O3K_06535.
(2) Iminoaspartate => Quinolinate. Quinolinate + 2 H2O + Orthophosphate <=> Iminoaspartate + Glycerone phosphate (R04292, EC 2.5.1.72). Catalysed by quinolinate synthase: O3K_17920.
(3) Quinolinate => Nicotinate D-ribonucleotide. Nicotinate D-ribonucleotide + Diphosphate + CO2 <=> Quinolinate + 5-Phospho-alpha-D-ribose 1-diphosphate (R03348, EC 2.4.2.19). Catalysed by nicotinate-nucleotide pyrophosphorylase (carboxylating): O3K_21020.
(4) Nicotinate D-ribonucleotide => Deamino-NAD+. ATP + Nicotinate D-ribonucleotide <=> Diphosphate + Deamino-NAD+ (R03005, EC 2.7.7.18). Catalysed by nicotinate-nucleotide adenylyltransferase: nadD (O3K_18395).
(5) Deamino-NAD+ => NAD+. ATP + Deamino-NAD+ + Ammonia <=> AMP + Diphosphate + NAD+ (R00189, EC 6.3.1.5). Catalysed by NAD+ synthase: nadE (O3K_11265).

Reaction sequence 14:
(1) L-Valine <=> 3-Methyl-2-oxobutanoic acid. L-Valine + 2-Oxoglutarate <=> 3-Methyl-2-oxobutanoic acid + L-Glutamate (R01214, EC 2.6.1.42). Catalysed by branched-chain amino acid aminotransferase: O3K_25015.
(2) 3-Methyl-2-oxobutanoic acid => 2-Dehydropantoate. 5,10-Methylenetetrahydrofolate + 3-Methyl-2-oxobutanoic acid + H2O <=> Tetrahydrofolate + 2-Dehydropantoate (R01226, EC 2.1.2.11). Catalysed by 3-methyl-2-oxobutanoate hydroxymethyltransferase: panB (O3K_20895).
(3) 2-Dehydropantoate => (R)-Pantoate. (R)-Pantoate + NADP+ <=> 2-Dehydropantoate + NADPH + H+ (R02472, EC 1.1.1.169). Catalysed by 2-dehydropantoate 2-reductase: O3K_19380.
(4) New starting compound: L-Aspartate => beta-Alanine. L-Aspartate <=> beta-Alanine + CO2 (R00489, EC 4.1.1.11). Catalysed by aspartate 1-decarboxylase: O3K_20910.
(5) (R)-Pantoate + beta-Alanine => Pantothenate. ATP + (R)-Pantoate + beta-Alanine <=> AMP + Diphosphate + Pantothenate (R02473, EC 6.3.2.1). Catalysed by pantoate--beta-alanine ligase: panC (O3K_20900).

Reaction sequence 15:
(1) Pantothenate => D-4'-Phosphopantothenate. ATP + Pantothenate <=> ADP + D-4'-Phosphopantothenate (R03018, EC 2.7.1.33). Catalysed by type I pantothenate kinase: O3K_23970.
(2) D-4'-Phosphopantothenate => (R)-4'-Phosphopantothenoyl-L-cysteine. CTP + D-4'-Phosphopantothenate + L-Cysteine <=> CMP + Diphosphate + (R)-4'-Phosphopantothenoyl-L-cysteine (R04231, EC 6.3.2.5). Catalysed by phosphopantothenoylcysteine decarboxylase / phosphopantothenate---cysteine ligase: O3K_00645.
(3) (R)-4'-Phosphopantothenoyl-L-cysteine => Pantetheine 4'-phosphate. (R)-4'-Phosphopantothenoyl-L-cysteine <=> Pantetheine 4'-phosphate + CO2 (R03269, EC 4.1.1.36). Catalysed by phosphopantothenoylcysteine decarboxylase / phosphopantothenate---cysteine ligase: O3K_00645.
(4) Pantetheine 4'-phosphate => Dephospho-CoA. ATP + Pantetheine 4'-phosphate <=> Diphosphate + Dephospho-CoA (R03035, EC 2.7.7.3). Catalysed by pantetheine-phosphate adenylyltransferase: coaD (O3K_00670).
(5) Dephospho-CoA => CoA. ATP + Dephospho-CoA <=> ADP + CoA (R00130, EC 2.7.1.24). Catalysed by dephospho-CoA kinase: coaE (O3K_21045).

Reaction sequence 16:
(1) Pimeloyl-[acyl-carrier protein] => 8-Amino-7-oxononanoate. Pimeloyl-[acyl-carrier protein] + L-Alanine <=> 8-Amino-7-oxononanoate + Acyl-carrier protein + CO2 (R10124, EC 2.3.1.47). Catalysed by 8-amino-7-oxononanoate synthase: O3K_04030, O3K_17475.
(2) New starting compound: Pimeloyl-CoA => 8-Amino-7-oxononanoate. Pimeloyl-CoA + L-Alanine <=> 8-Amino-7-oxononanoate + CoA + CO2 (R03210, EC 2.3.1.47). Catalysed by 8-amino-7-oxononanoate synthase: O3K_04030, O3K_17475.
(3) 8-Amino-7-oxononanoate => 7,8-Diaminononanoate. S-Adenosyl-L-methionine + 8-Amino-7-oxononanoate <=> S-Adenosyl-4-methylthio-2-oxobutanoate + 7,8-Diaminononanoate (R03231, EC 2.6.1.62). Catalysed by adenosylmethionine---8-amino-7-oxononanoate aminotransferase: O3K_17485.
(4) 7,8-Diaminononanoate => Dethiobiotin. ATP + 7,8-Diaminononanoate + CO2 <=> ADP + Orthophosphate + Dethiobiotin (R03182, EC 6.3.3.3). Catalysed by dethiobiotin synthetase: O3K_12275, bioD (O3K_17465).
(5) Dethiobiotin => Biotin. Dethiobiotin + Sulfur donor + 2 S-Adenosyl-L-methionine + 2 e- + 2 H+ <=> Biotin + 2 L-Methionine + 2 5'-Deoxyadenosine (R01078, EC 2.8.1.6). Catalysed by biotin synthase: O3K_17480.

Reaction sequence 17:
(1) GTP => (8S)-3',8-Cyclo-7,8-dihydroguanosine 5'-triphosphate. GTP + S-Adenosyl-L-methionine + Reduced acceptor <=> (8S)-3',8-Cyclo-7,8-dihydroguanosine 5'-triphosphate + 5'-Deoxyadenosine + L-Methionine + Acceptor (R09394, EC 4.1.99.22). Catalysed by GTP 3',8-cyclase: moaA (O3K_17450).
(2) (8S)-3',8-Cyclo-7,8-dihydroguanosine 5'-triphosphate => Precursor Z. (8S)-3',8-Cyclo-7,8-dihydroguanosine 5'-triphosphate + H2O <=> Precursor Z + Diphosphate (R11372, EC 4.6.1.17). Catalysed by cyclic pyranopterin monophosphate synthase: moaC (O3K_17440).
(3) Precursor Z => Molybdopterin. Precursor Z + 2 Thiocarboxy-[sulfur-carrier protein] <=> Molybdopterin + 2 Sulfur-carrier protein (R09395, EC 2.8.1.12). Catalysed by molybdopterin synthase catalytic subunit: moaE (O3K_17430).
(4) Molybdopterin => Adenylated molybdopterin. ATP + Molybdopterin <=> Diphosphate + Adenylated molybdopterin (R09726, EC 2.7.7.75). Catalysed by molybdopterin adenylyltransferase: O3K_17445; molybdopterin adenylyltransferase: mogA (O3K_21495).
(5) Adenylated molybdopterin => Molybdoenzyme molybdenum cofactor. Adenylated molybdopterin + Molybdate <=> Molybdoenzyme molybdenum cofactor + AMP + H2O (R09735, EC 2.10.1.1). Catalysed by molybdopterin molybdotransferase: O3K_17210.

Reaction sequence 18:
(1) IMP => N6-(1,2-Dicarboxyethyl)-AMP. GTP + IMP + L-Aspartate <=> GDP + Orthophosphate + N6-(1,2-Dicarboxyethyl)-AMP (R01135, EC 6.3.4.4). Catalysed by adenylosuccinate synthase: O3K_22760.
(2) N6-(1,2-Dicarboxyethyl)-AMP => AMP. N6-(1,2-Dicarboxyethyl)-AMP <=> Fumarate + AMP (R01083, EC 4.3.2.2). Catalysed by adenylosuccinate lyase: O3K_14905.
(3) AMP => ADP. ATP + AMP <=> 2 ADP (R00127, EC 2.7.4.3). Catalysed by adenylate kinase: adk (O3K_19120).
(4) ADP => ATP. ATP + NDP <=> ADP + Nucleoside triphosphate (R00331, EC 2.7.4.6). Catalysed by nucleoside-diphosphate kinase: ndk.

Reaction sequence 19:
(1) Octanoyl-[acp] => [Lipoyl-carrier protein E2]-N6-octanoyl-L-lysine. Octanoyl-[acp] + Lipoyl-carrier protein E2 <=> [Lipoyl-carrier protein E2]-N6-octanoyl-L-lysine + Acyl-carrier protein (R12427, EC 2.3.1.181). Catalysed by lipoyl(octanoyl) transferase: O3K_18440.
(2) [Lipoyl-carrier protein E2]-N6-octanoyl-L-lysine => Enzyme N6-(dihydrolipoyl)lysine. [Lipoyl-carrier protein E2]-N6-octanoyl-L-lysine + [Fe-S] cluster scaffold protein carrying a [4Fe-4S]2+ cluster + 2 S-Adenosyl-L-methionine + 2 Reduced [2Fe-2S] ferredoxin + 8 H+ <=> Enzyme N6-(dihydrolipoyl)lysine + [Fe-S] cluster scaffold protein + 2 Hydrogen sulfide + 4 Fe2+ + 2 L-Methionine + 2 5'-Deoxyadenosine + 2 Oxidized [2Fe-2S] ferredoxin (R12423, EC 2.8.1.8). Catalysed by lipoyl synthase: O3K_18455.
(3) From the substrate of step 1: Octanoyl-[acp] => [Glycine cleavage system H]-N6-octanoyl-L-lysine. Octanoyl-[acp] + Glycine cleavage system H <=> [Glycine cleavage system H]-N6-octanoyl-L-lysine + Acyl-carrier protein (R12428, EC 2.3.1.181). Catalysed by lipoyl(octanoyl) transferase: O3K_18440.
(4) [Glycine cleavage system H]-N6-octanoyl-L-lysine => Dihydrolipoylprotein. [Glycine cleavage system H]-N6-octanoyl-L-lysine + [Fe-S] cluster scaffold protein carrying a [4Fe-4S]2+ cluster + 2 S-Adenosyl-L-methionine + 2 Reduced [2Fe-2S] ferredoxin + 8 H+ <=> Dihydrolipoylprotein + [Fe-S] cluster scaffold protein + 2 Hydrogen sulfide + 4 Fe2+ + 2 L-Methionine + 2 5'-Deoxyadenosine + 2 Oxidized [2Fe-2S] ferredoxin (R12424, EC 2.8.1.8). Catalysed by lipoyl synthase: O3K_18455.

Reaction sequence 20:
(1) L-Glutamate => gamma-L-Glutamyl-L-cysteine. ATP + L-Glutamate + L-Cysteine <=> ADP + Orthophosphate + gamma-L-Glutamyl-L-cysteine (R00894, EC 6.3.2.2). Catalysed by glutamate---cysteine ligase: O3K_06115.
(2) gamma-L-Glutamyl-L-cysteine => Glutathione. ATP + gamma-L-Glutamyl-L-cysteine + Glycine <=> ADP + Orthophosphate + Glutathione (R00497, EC 6.3.2.3). Catalysed by glutathione synthase: O3K_04715.

Reaction sequence 21 (genes listed for only part of it):
(1) Cob(II)yrinate a,c diamide => Adenosyl cobyrinate a,c diamide. 2 ATP + 2 Cob(II)yrinate a,c diamide + [Reduced NADPH---hemoprotein reductase] <=> 2 Triphosphate + 2 Adenosyl cobyrinate a,c diamide + [Oxidized NADPH---hemoprotein reductase] (R12184, EC 2.5.1.17). Catalysed by cob(I)alamin adenosyltransferase: O3K_14005.
(2) Adenosyl cobyrinate a,c diamide => Adenosyl cobyrinate hexaamide. Reaction R05225. No gene is listed for this step.
(3) Adenosyl cobyrinate hexaamide => Adenosyl cobinamide. Reaction R07302. No gene is listed for this step.
(4) Adenosyl cobinamide => Adenosyl cobinamide phosphate. Adenosyl cobinamide + ATP <=> Adenosyl cobinamide phosphate + ADP (R05221, EC 2.7.1.156). Catalysed by adenosylcobinamide kinase / adenosylcobinamide-phosphate guanylyltransferase: cobU (O3K_09605). Alternatively: Adenosyl cobinamide + GTP <=> Adenosyl cobinamide phosphate + GDP (R06558, EC 2.7.1.156). Catalysed by adenosylcobinamide kinase / adenosylcobinamide-phosphate guanylyltransferase: cobU.
(5) Adenosyl cobinamide phosphate => Adenosine-GDP-cobinamide. Adenosyl cobinamide phosphate + GTP <=> Adenosine-GDP-cobinamide + Diphosphate (R05222, EC 2.7.7.62). Catalysed by adenosylcobinamide kinase / adenosylcobinamide-phosphate guanylyltransferase: cobU.
(6) New starting compound: Dimethylbenzimidazole => N1-(5-Phospho-alpha-D-ribosyl)-5,6-dimethylbenzimidazole. Nicotinate D-ribonucleotide + Dimethylbenzimidazole <=> Nicotinate + N1-(5-Phospho-alpha-D-ribosyl)-5,6-dimethylbenzimidazole + H+ (R04148, EC 2.4.2.21). Catalysed by nicotinate-nucleotide--dimethylbenzimidazole phosphoribosyltransferase: cobT (O3K_09615).
(7) N1-(5-Phospho-alpha-D-ribosyl)-5,6-dimethylbenzimidazole => alpha-Ribazole. N1-(5-Phospho-alpha-D-ribosyl)-5,6-dimethylbenzimidazole + H2O <=> alpha-Ribazole + Orthophosphate (R04594, EC 3.1.3.73). Catalysed by alpha-ribazole phosphatase: O3K_18400.
(8) Adenosine-GDP-cobinamide + alpha-Ribazole => Cobamide coenzyme. Cobamide coenzyme + GMP <=> Adenosine-GDP-cobinamide + alpha-Ribazole (R05223, EC 2.7.8.26). Catalysed by adenosylcobinamide-GDP ribazoletransferase: cobS (O3K_09610).

Reaction sequence 22 (genes listed for only part of it):
(1) Tetrahydrofolate => 5,10-Methylenetetrahydrofolate. 5,10-Methylenetetrahydrofolate + Glycine + H2O <=> Tetrahydrofolate + L-Serine (R00945, EC 2.1.2.1). Catalysed by glycine hydroxymethyltransferase: glyA (O3K_06660).
(2) 5,10-Methylenetetrahydrofolate <=> 5,10-Methenyltetrahydrofolate. 5,10-Methylenetetrahydrofolate + NADP+ <=> 5,10-Methenyltetrahydrofolate + NADPH (R01220, EC 1.5.1.5). Catalysed by methylenetetrahydrofolate dehydrogenase (NADP+) / methenyltetrahydrofolate cyclohydrolase: O3K_18855.
(3) 5,10-Methenyltetrahydrofolate <=> 10-Formyltetrahydrofolate. 5,10-Methenyltetrahydrofolate + H2O <=> 10-Formyltetrahydrofolate + H+ (R01655, EC 3.5.4.9). Catalysed by methylenetetrahydrofolate dehydrogenase (NADP+) / methenyltetrahydrofolate cyclohydrolase: O3K_18855.
(4) 10-Formyltetrahydrofolate => Tetrahydrofolate. Reaction R00943. No gene is listed for this step.

Further reactions:
* Coproporphyrin III => Fe-coproporphyrin III. Fe-coproporphyrin III + 2 H+ <=> Coproporphyrin III + Fe2+ (R11329, EC 4.99.1.9). Catalysed by protoporphyrin/coproporphyrin ferrochelatase: hemH.
* D-Fructose 6-phosphate => D-Mannose 6-phosphate. D-Mannose 6-phosphate <=> D-Fructose 6-phosphate (R00772, EC 5.3.1.8). Catalysed by mannose-6-phosphate isomerase: O3K_12170.
* D-Glucose 1-phosphate => UDP-glucose. UTP + D-Glucose 1-phosphate <=> Diphosphate + UDP-glucose (R00289, EC 2.7.7.9). Catalysed by UTP--glucose-1-phosphate uridylyltransferase: O3K_09220, O3K_14470.
* UDP-glucose => UDP-glucuronate. UDP-glucose + H2O + 2 NAD+ <=> UDP-glucuronate + 2 NADH + 2 H+ (R00286, EC 1.1.1.22). Catalysed by UDPglucose 6-dehydrogenase: O3K_09275.
* beta-D-Glucuronoside => D-Glucuronate. H2O + beta-D-Glucuronoside <=> D-Glucuronate + Alcohol (R01478, EC 3.2.1.31). Catalysed by beta-glucuronidase: O3K_12150.
* Thiamin monophosphate => Thiamine. Thiamin monophosphate + H2O <=> Thiamine + Orthophosphate (R02135, EC 3.1.3.1). Catalysed by alkaline phosphatase: O3K_19595.
* 8-Amino-7-(carboxyamino)nonanoate => Dethiobiotin. 8-Amino-7-(carboxyamino)nonanoate + ATP <=> Dethiobiotin + ADP + Orthophosphate (R12934, EC 6.3.3.3). Catalysed by dethiobiotin synthetase: O3K_12275, bioD.
* Chorismate => 4-Amino-4-deoxychorismate. Chorismate + L-Glutamine <=> 4-Amino-4-deoxychorismate + L-Glutamate (R01716, EC 2.6.1.85). Catalysed by para-aminobenzoate synthetase component II: O3K_02265; para-aminobenzoate synthetase component I: pabB (O3K_10890).
* 4-Amino-4-deoxychorismate => 4-Aminobenzoate. 4-Amino-4-deoxychorismate <=> 4-Aminobenzoate + Pyruvate (R05553, EC 4.1.3.38). Catalysed by 4-amino-4-deoxychorismate lyase: O3K_15080.
* Phylloquinone => Phylloquinol. Phylloquinone + NADH + H+ <=> Phylloquinol + NAD+ (R03816, EC 1.6.5.2). Catalysed by NAD(P)H dehydrogenase (quinone): O3K_16325; NAD(P)H dehydrogenase (quinone): O3K_22575.
* Heme => Heme O. Heme + H2O + trans,trans-Farnesyl diphosphate <=> Heme O + Diphosphate (R07411, EC 2.5.1.141). Catalysed by heme o synthase: O3K_19350.
* GTP => 7,8-Dihydroneopterin 3'-triphosphate. GTP + H2O <=> 7,8-Dihydroneopterin 3'-triphosphate + Formate (R00424, EC 3.5.4.16). Catalysed by GTP cyclohydrolase IA: folE.
* 7,8-Dihydroneopterin 3'-triphosphate => 6-Pyruvoyltetrahydropterin. 7,8-Dihydroneopterin 3'-triphosphate <=> 6-Pyruvoyltetrahydropterin + Triphosphate (R04286, EC 4.2.3.12). Catalysed by 6-pyruvoyltetrahydropterin/6-carboxytetrahydropterin synthase: O3K_05695.
* 4-Methyl-5-(2-phosphooxyethyl)thiazole + 4-Amino-5-hydroxymethyl-2-methylpyrimidine diphosphate => Thiamin monophosphate. 4-Amino-5-hydroxymethyl-2-methylpyrimidine diphosphate + 4-Methyl-5-(2-phosphooxyethyl)thiazole <=> Diphosphate + Thiamin monophosphate (R03223, EC 2.5.1.3). Catalysed by thiamine-phosphate pyrophosphorylase: O3K_23890.
* Menaquinone => Menaquinol. Menaquinone + H+ + NADH <=> Menaquinol + NAD+ (R02964, EC 1.6.5.2). Catalysed by NAD(P)H dehydrogenase (quinone): O3K_16325; NAD(P)H dehydrogenase (quinone): O3K_22575.
* NAD+ => NADP+. ATP + NAD+ <=> ADP + NADP+ (R00104, EC 2.7.1.23). Catalysed by NAD+ kinase: O3K_06360.
* Dihydrofolate <=> Folate. Dihydrofolate + NAD+ <=> Folate + NADH + H+ (R02235, EC 1.5.1.3). Catalysed by dihydrofolate reductase: folA.
* Folate => Tetrahydrofolate. Tetrahydrofolate + 2 NAD+ <=> Folate + 2 NADH + 2 H+ (R00937, EC 1.5.1.3). Catalysed by dihydrofolate reductase: folA.
* Tetrahydrofolate <=> THF-L-glutamate. ATP + Tetrahydrofolate + L-Glutamate <=> ADP + Orthophosphate + THF-L-glutamate (R00942, EC 6.3.2.17). Catalysed by dihydrofolate synthase / folylpolyglutamate synthase: O3K_07920.
* Folate => Tetrahydrofolate. Tetrahydrofolate + 2 NADP+ <=> Folate + 2 NADPH + 2 H+ (R00940, EC 1.5.1.3). Catalysed by dihydrofolate reductase: folA.
* Dihydrofolate <=> Folate. Dihydrofolate + NADP+ <=> Folate + NADPH + H+ (R02236, EC 1.5.1.3). Catalysed by dihydrofolate reductase: folA.
* 4-Amino-5-hydroxymethyl-2-methylpyrimidine => 4-Amino-2-methyl-5-(phosphooxymethyl)pyrimidine. ATP + 4-Amino-5-hydroxymethyl-2-methylpyrimidine <=> ADP + 4-Amino-2-methyl-5-(phosphooxymethyl)pyrimidine (R03471, EC 2.7.1.49). Catalysed by hydroxymethylpyrimidine/phosphomethylpyrimidine kinase: O3K_08930.
* 5-(2-Hydroxyethyl)-4-methylthiazole => 4-Methyl-5-(2-phosphooxyethyl)thiazole. ATP + 5-(2-Hydroxyethyl)-4-methylthiazole <=> ADP + 4-Methyl-5-(2-phosphooxyethyl)thiazole (R04448, EC 2.7.1.50). Catalysed by hydroxyethylthiazole kinase: O3K_08925.
* Enzyme N6-(dihydrolipoyl)lysine <=> Enzyme N6-(lipoyl)lysine. Enzyme N6-(dihydrolipoyl)lysine + NAD+ <=> Enzyme N6-(lipoyl)lysine + NADH + H+ (R07618, EC 1.8.1.4). Catalysed by dihydrolipoyl dehydrogenase: O3K_20985.
* Pyridoxal <=> Pyridoxal phosphate. ATP + Pyridoxal <=> ADP + Pyridoxal phosphate (R00174, EC 2.7.1.35). Catalysed by pyridoxine kinase: pdxK (O3K_07310), O3K_12050.
* L-Methionine => S-Adenosyl-L-methionine. Orthophosphate + Diphosphate + S-Adenosyl-L-methionine <=> ATP + L-Methionine + H2O (R00177, EC 2.5.1.6). Catalysed by S-adenosylmethionine synthetase: O3K_04740.
* Nicotinamide => Nicotinate. Nicotinamide + H2O <=> Nicotinate + Ammonia (R01268, EC 3.5.1.19). Catalysed by nicotinamidase/pyrazinamidase: O3K_11120.
* Nicotinate => Nicotinate D-ribonucleotide. Nicotinate D-ribonucleotide + Diphosphate + ADP + Orthophosphate <=> Nicotinate + 5-Phospho-alpha-D-ribose 1-diphosphate + ATP + H2O + H+ (R01724, EC 6.3.4.21). Catalysed by nicotinate phosphoribosyltransferase: O3K_16685.
* Cob(I)alamin => Cobamide coenzyme. ATP + Cob(I)alamin <=> Triphosphate + Cobamide coenzyme (R01492, EC 2.5.1.154, 2.5.1.17). Catalysed by ethanolamine utilization cobalamin adenosyltransferase: O3K_07155; cob(I)alamin adenosyltransferase: O3K_14005.
* Pyridoxine <=> Pyridoxine phosphate. ATP + Pyridoxine <=> ADP + Pyridoxine phosphate (R01909, EC 2.7.1.35). Catalysed by pyridoxine kinase: pdxK, O3K_12050.
* L-Cysteine => [Enzyme]-S-sulfanylcysteine. [Enzyme]-cysteine + L-Cysteine <=> [Enzyme]-S-sulfanylcysteine + L-Alanine (R07460, EC 2.8.1.7). Catalysed by cysteine desulfurase: O3K_06765.
* Octanoic acid => [Lipoyl-carrier protein E2]-N6-octanoyl-L-lysine. ATP + Octanoic acid + Lipoyl-carrier protein E2 <=> [Lipoyl-carrier protein E2]-N6-octanoyl-L-lysine + AMP + Diphosphate (R12429, EC 6.3.1.20). Catalysed by lipoate---protein ligase: lplA (O3K_21615).
* 7,8-Dihydrobiopterin => Tetrahydrobiopterin. Tetrahydrobiopterin + NADP+ <=> 7,8-Dihydrobiopterin + NADPH + H+ (R11765, EC 1.5.1.3). Catalysed by dihydrofolate reductase: folA.
* THF-polyglutamate <=> THF-polyglutamate. ATP + THF-polyglutamate(n) + L-Glutamate <=> ADP + Orthophosphate + THF-polyglutamate(n+1) (R04241, EC 6.3.2.17). Catalysed by dihydrofolate synthase / folylpolyglutamate synthase: O3K_07920.

Other genes on the map:
* O3K_03150: lipid carrier protein [K24843]

This pathway is Biosynthesis of cofactors - Escherichia coli O104:H4 2011C-3493 (EAEC).
KEGG pathway esl01240

Modules complete in this genome:
* Riboflavin biosynthesis, plants and bacteria, GTP => riboflavin/FMN/FAD (M00125)
* Tetrahydrofolate biosynthesis, GTP => THF (M00126)
* Thiamine biosynthesis, prokaryotes, AIR (+ DXP/tyrosine) => TMP/TPP (M00127)
* Adenine ribonucleotide biosynthesis, IMP => ADP,ATP (M00049)
* De novo pyrimidine biosynthesis, glutamine (+ PRPP) => UMP (M00051)
* Pyrimidine ribonucleotide biosynthesis, UMP => UDP/UTP,CDP/CTP (M00052)
* NAD biosynthesis, aspartate => quinolinate => NAD (M00115)
* Menaquinone biosynthesis, chorismate (+ polyprenyl-PP) => menaquinol (M00116)
* Ubiquinone biosynthesis, prokaryotes, chorismate (+ polyprenyl-PP) => ubiquinol (M00117)
* Glutathione biosynthesis, glutamate => glutathione (M00118)
* Pantothenate biosynthesis, valine/L-aspartate => pantothenate (M00119)
* Coenzyme A biosynthesis, pantothenate => CoA (M00120)
* Heme biosynthesis, plants and bacteria, glutamate => heme (M00121)
* Biotin biosynthesis, pimeloyl-ACP/CoA => biotin (M00123)
* Pyridoxal phosphate biosynthesis, erythrose-4P => pyridoxal-P (M00124)
* Pimeloyl-ACP biosynthesis, BioC-BioH pathway, malonyl-ACP => pimeloyl-ACP (M00572)
* Siroheme biosynthesis, glutamyl-tRNA => siroheme (M00846)
* Lipoic acid biosynthesis, plants and bacteria, octanoyl-ACP => dihydrolipoyl-E2/H (M00881)
* Molybdenum cofactor biosynthesis, GTP => molybdenum cofactor (M00880)
* Ubiquinone biosynthesis, O2-independent, prokaryotes, chorismate (+ polyprenyl-PP) => ubiquinol (M00989)
